One subsystem of GCF_027687515.1 (pascalaldo/bigg_models_data), a genome-scale metabolic model of an organism or community that the file does not name: 3 reactions.
The model file names no subsystems; reactions are grouped by the subsystem or pathway that their identifiers have in BiGG, VMH, KEGG or MetaCyc, so a group may be only a fragment of its pathway.

1. Dihydroneopterin aldolase
   Dihydroneopterin => 2 Amino 4 hydroxy 6 hydroxymethyl 7 8 dihydropteridine + Glycolaldehyde  (cytosol)

2. Dihydropteroate synthase
   2 Amino 4 hydroxy 6 hydroxymethyl 7 8 dihydropteridine + 4-Aminobenzoate => Dihydropteroate + H2O  (cytosol)

3. PABB, EC 2.6.1.85
   Chorismate + Ammonium => 4-amino-4-deoxychorismate + H2O  (cytosol)

Subsystem: Folate biosynthesis